A KEGG organism pathway
Organism: Actinomyces viscosus (Prokaryotes > Bacteria > Actinomycetota > Actinomyces) (part 1 of 2)
Derived from the reference map by orthology, which does not show that the pathway is active here.

[Reaction sequence 1]
1) Pyruvate <=> (S)-2-Acetolactate. (S)-2-Acetolactate + CO2 <=> 2 Pyruvate (R00226, EC 2.2.1.6). Catalysed by acetolactate synthase I/II/III large subunit: ilvB1 (NCTC10951_00244); acetolactate synthase I/III small subunit: ilvH (NCTC10951_00245).
2) (S)-2-Acetolactate <=> 3-Hydroxy-3-methyl-2-oxobutanoic acid (R05071, EC 1.1.1.86). Catalysed by ketol-acid reductoisomerase: ilvC (NCTC10951_00246).
3) 3-Hydroxy-3-methyl-2-oxobutanoic acid <=> (R)-2,3-Dihydroxy-3-methylbutanoate. (R)-2,3-Dihydroxy-3-methylbutanoate + NADP+ <=> 3-Hydroxy-3-methyl-2-oxobutanoic acid + NADPH + H+ (R04440, EC 1.1.1.86). Catalysed by ketol-acid reductoisomerase: ilvC.
- Alternative to steps 2-3: (S)-2-Acetolactate => (R)-2,3-Dihydroxy-3-methylbutanoate. (R)-2,3-Dihydroxy-3-methylbutanoate + NADP+ <=> (S)-2-Acetolactate + NADPH + H+ (R04439, EC 1.1.1.86). Catalysed by ketol-acid reductoisomerase: ilvC.
4) (R)-2,3-Dihydroxy-3-methylbutanoate <=> 3-Methyl-2-oxobutanoic acid. (R)-2,3-Dihydroxy-3-methylbutanoate <=> 3-Methyl-2-oxobutanoic acid + H2O (R04441, EC 4.2.1.9). Catalysed by dihydroxy-acid dehydratase: ilvD (NCTC10951_02680).
5) 3-Methyl-2-oxobutanoic acid <=> L-Valine. L-Valine + 2-Oxoglutarate <=> 3-Methyl-2-oxobutanoic acid + L-Glutamate (R01214, EC 2.6.1.42). Catalysed by branched-chain amino acid aminotransferase: ilvE (NCTC10951_00250).
6) New starting compound: 2-Oxobutanoate <=> (S)-2-Aceto-2-hydroxybutanoate. Pyruvate + 2-Oxobutanoate <=> (S)-2-Aceto-2-hydroxybutanoate + CO2 (R08648, EC 2.2.1.6). Catalysed by acetolactate synthase I/II/III large subunit: ilvB1; acetolactate synthase I/III small subunit: ilvH.
7) (S)-2-Aceto-2-hydroxybutanoate <=> (R)-3-Hydroxy-3-methyl-2-oxopentanoate (R05069, EC 1.1.1.86). Catalysed by ketol-acid reductoisomerase: ilvC.
8) (R)-3-Hydroxy-3-methyl-2-oxopentanoate <=> (R)-2,3-Dihydroxy-3-methylpentanoate. (R)-2,3-Dihydroxy-3-methylpentanoate + NADP+ <=> (R)-3-Hydroxy-3-methyl-2-oxopentanoate + NADPH + H+ (R05068, EC 1.1.1.86). Catalysed by ketol-acid reductoisomerase: ilvC.
9) (R)-2,3-Dihydroxy-3-methylpentanoate <=> (S)-3-Methyl-2-oxopentanoic acid. (R)-2,3-Dihydroxy-3-methylpentanoate <=> (S)-3-Methyl-2-oxopentanoic acid + H2O (R05070, EC 4.2.1.9). Catalysed by dihydroxy-acid dehydratase: ilvD.
10) (S)-3-Methyl-2-oxopentanoic acid <=> L-Isoleucine. L-Isoleucine + 2-Oxoglutarate <=> (S)-3-Methyl-2-oxopentanoic acid + L-Glutamate (R02199, EC 2.6.1.42). Catalysed by branched-chain amino acid aminotransferase: ilvE.

[Reaction sequence 2]
1) 5-Phospho-alpha-D-ribose 1-diphosphate <=> 1-(5-Phospho-D-ribosyl)-ATP. 1-(5-Phospho-D-ribosyl)-ATP + Diphosphate <=> ATP + 5-Phospho-alpha-D-ribose 1-diphosphate (R01071, EC 2.4.2.17). Catalysed by ATP phosphoribosyltransferase: hisG (NCTC10951_00781).
2) 1-(5-Phospho-D-ribosyl)-ATP <=> Phosphoribosyl-AMP. 1-(5-Phospho-D-ribosyl)-ATP + H2O <=> Phosphoribosyl-AMP + Diphosphate (R04035, EC 3.6.1.31). Catalysed by phosphoribosyl-ATP pyrophosphohydrolase: hisE (NCTC10951_00782).
3) Phosphoribosyl-AMP <=> 5-(5-Phospho-D-ribosylaminoformimino)-1-(5-phosphoribosyl)-imidazole-4-carboxamide. Phosphoribosyl-AMP + H2O <=> 5-(5-Phospho-D-ribosylaminoformimino)-1-(5-phosphoribosyl)-imidazole-4-carboxamide (R04037, EC 3.5.4.19). Catalysed by phosphoribosyl-AMP cyclohydrolase: NCTC10951_00879.
4) 5-(5-Phospho-D-ribosylaminoformimino)-1-(5-phosphoribosyl)-imidazole-4-carboxamide <=> N-(5'-Phospho-D-1'-ribulosylformimino)-5-amino-1-(5''-phospho-D-ribosyl)-4-imidazolecarboxamide (R04640, EC 5.3.1.16). Catalysed by phosphoribosyl isomerase A: priA_2 (NCTC10951_01047).
5) N-(5'-Phospho-D-1'-ribulosylformimino)-5-amino-1-(5''-phospho-D-ribosyl)-4-imidazolecarboxamide <=> D-erythro-1-(Imidazol-4-yl)glycerol 3-phosphate. N-(5'-Phospho-D-1'-ribulosylformimino)-5-amino-1-(5''-phospho-D-ribosyl)-4-imidazolecarboxamide + L-Glutamine <=> D-erythro-1-(Imidazol-4-yl)glycerol 3-phosphate + 1-(5'-Phosphoribosyl)-5-amino-4-imidazolecarboxamide + L-Glutamate (R04558, EC 4.3.2.10). Catalysed by imidazole glycerol-phosphate synthase subunit HisF: hisF (NCTC10951_00883); imidazole glycerol-phosphate synthase subunit HisH: hisH (NCTC10951_01048).
6) D-erythro-1-(Imidazol-4-yl)glycerol 3-phosphate <=> 3-(Imidazol-4-yl)-2-oxopropyl phosphate. D-erythro-1-(Imidazol-4-yl)glycerol 3-phosphate <=> 3-(Imidazol-4-yl)-2-oxopropyl phosphate + H2O (R03457, EC 4.2.1.19). Catalysed by imidazoleglycerol-phosphate dehydratase: hisB (NCTC10951_01051).
7) 3-(Imidazol-4-yl)-2-oxopropyl phosphate <=> L-Histidinol phosphate. L-Histidinol phosphate + 2-Oxoglutarate <=> 3-(Imidazol-4-yl)-2-oxopropyl phosphate + L-Glutamate (R03243, EC 2.6.1.9). Catalysed by histidinol-phosphate aminotransferase: hisC (NCTC10951_01052), pat (NCTC10951_02140).
8) L-Histidinol phosphate <=> L-Histidinol. L-Histidinol phosphate + H2O <=> L-Histidinol + Orthophosphate (R03013, EC 3.1.3.15). Catalysed by histidinol-phosphatase: hisN (NCTC10951_01448).
9) L-Histidinol <=> L-Histidinal. L-Histidinol + NAD+ <=> L-Histidinal + NADH + H+ (R03012, EC 1.1.1.23). Catalysed by histidinol dehydrogenase: hisD (NCTC10951_01062).
10) L-Histidinal <=> L-Histidine. L-Histidinal + H2O + NAD+ <=> L-Histidine + NADH + H+ (R01163, EC 1.1.1.23). Catalysed by histidinol dehydrogenase: hisD.

[Reaction sequence 3]
1) D-Glyceraldehyde 3-phosphate + Pyruvate <=> 1-Deoxy-D-xylulose 5-phosphate. Pyruvate + D-Glyceraldehyde 3-phosphate <=> 1-Deoxy-D-xylulose 5-phosphate + CO2 (R05636, EC 2.2.1.7). Catalysed by 1-deoxy-D-xylulose-5-phosphate synthase: dxs (NCTC10951_00649).
2) 1-Deoxy-D-xylulose 5-phosphate <=> 2-C-Methyl-D-erythritol 4-phosphate. 2-C-Methyl-D-erythritol 4-phosphate + NADP+ <=> 1-Deoxy-D-xylulose 5-phosphate + NADPH + H+ (R05688, EC 1.1.1.267). Catalysed by 1-deoxy-D-xylulose-5-phosphate reductoisomerase: dxr (NCTC10951_01132).
3) 2-C-Methyl-D-erythritol 4-phosphate <=> 4-(Cytidine 5'-diphospho)-2-C-methyl-D-erythritol. 2-C-Methyl-D-erythritol 4-phosphate + CTP <=> 4-(Cytidine 5'-diphospho)-2-C-methyl-D-erythritol + Diphosphate (R05633, EC 2.7.7.60). Catalysed by 2-C-methyl-D-erythritol 4-phosphate cytidylyltransferase: ispD (NCTC10951_01913).
4) 4-(Cytidine 5'-diphospho)-2-C-methyl-D-erythritol <=> 2-Phospho-4-(cytidine 5'-diphospho)-2-C-methyl-D-erythritol. 4-(Cytidine 5'-diphospho)-2-C-methyl-D-erythritol + ATP <=> 2-Phospho-4-(cytidine 5'-diphospho)-2-C-methyl-D-erythritol + ADP (R05634, EC 2.7.1.148). Catalysed by 4-diphosphocytidyl-2-C-methyl-D-erythritol kinase: ispE (NCTC10951_02618).
5) 2-Phospho-4-(cytidine 5'-diphospho)-2-C-methyl-D-erythritol <=> 2-C-Methyl-D-erythritol 2,4-cyclodiphosphate. 2-Phospho-4-(cytidine 5'-diphospho)-2-C-methyl-D-erythritol <=> 2-C-Methyl-D-erythritol 2,4-cyclodiphosphate + CMP (R05637, EC 4.6.1.12). Catalysed by 2-C-methyl-D-erythritol 2,4-cyclodiphosphate synthase: ispF (NCTC10951_02551).
6) 2-C-Methyl-D-erythritol 2,4-cyclodiphosphate <=> 1-Hydroxy-2-methyl-2-butenyl 4-diphosphate. 2-C-Methyl-D-erythritol 2,4-cyclodiphosphate + 2 Reduced ferredoxin <=> 1-Hydroxy-2-methyl-2-butenyl 4-diphosphate + H2O + 2 Oxidized ferredoxin (R08689, EC 1.17.7.1). Catalysed by (E)-4-hydroxy-3-methylbut-2-enyl-diphosphate synthase: ispG (NCTC10951_01130). Alternatively: 1-Hydroxy-2-methyl-2-butenyl 4-diphosphate + H2O + Oxidized flavodoxin <=> 2-C-Methyl-D-erythritol 2,4-cyclodiphosphate + Reduced flavodoxin (R10859, EC 1.17.7.3). Catalysed by (E)-4-hydroxy-3-methylbut-2-enyl-diphosphate synthase: ispG.
7) 1-Hydroxy-2-methyl-2-butenyl 4-diphosphate <=> Isopentenyl diphosphate. 1-Hydroxy-2-methyl-2-butenyl 4-diphosphate + 2 Reduced ferredoxin + 2 H+ <=> Isopentenyl diphosphate + 2 Oxidized ferredoxin + H2O (R05884, EC 1.17.7.4). Catalysed by 4-hydroxy-3-methylbut-2-en-1-yl diphosphate reductase: ispH (NCTC10951_01737).
8) Isopentenyl diphosphate <=> Dimethylallyl diphosphate (R01123, EC 5.3.3.2). Catalysed by isopentenyl-diphosphate Delta-isomerase: fni (NCTC10951_01125).

[Reaction sequence 4 (genes listed for only part of it)]
1) Phosphoenolpyruvate + D-Erythrose 4-phosphate <=> 2-Dehydro-3-deoxy-D-arabino-heptonate 7-phosphate. Phosphoenolpyruvate + D-Erythrose 4-phosphate + H2O <=> 2-Dehydro-3-deoxy-D-arabino-heptonate 7-phosphate + Orthophosphate (R01826, EC 2.5.1.54). Catalysed by 3-deoxy-7-phosphoheptulonate synthase: aroH (NCTC10951_00560).
2) 2-Dehydro-3-deoxy-D-arabino-heptonate 7-phosphate <=> 3-Dehydroquinate. 2-Dehydro-3-deoxy-D-arabino-heptonate 7-phosphate <=> 3-Dehydroquinate + Orthophosphate (R03083, EC 4.2.3.4). Catalysed by shikimate kinase / 3-dehydroquinate synthase: aroB (NCTC10951_00742).
3) 3-Dehydroquinate <=> 3-Dehydroshikimate. 3-Dehydroquinate <=> 3-Dehydroshikimate + H2O (R03084, EC 4.2.1.10). Catalysed by 3-dehydroquinate dehydratase I: quiB (NCTC10951_02660).
4) 3-Dehydroshikimate <=> Shikimate. Reaction R02413. No gene is listed for this step.
5) Shikimate <=> Shikimate 3-phosphate. ATP + Shikimate <=> ADP + Shikimate 3-phosphate (R02412, EC 2.7.1.71). Catalysed by shikimate kinase / 3-dehydroquinate synthase: aroB.
6) Shikimate 3-phosphate <=> 5-O-(1-Carboxyvinyl)-3-phosphoshikimate. Phosphoenolpyruvate + Shikimate 3-phosphate <=> Orthophosphate + 5-O-(1-Carboxyvinyl)-3-phosphoshikimate (R03460, EC 2.5.1.19). Catalysed by 3-phosphoshikimate 1-carboxyvinyltransferase: aroA (NCTC10951_01411).
7) 5-O-(1-Carboxyvinyl)-3-phosphoshikimate <=> Chorismate. 5-O-(1-Carboxyvinyl)-3-phosphoshikimate <=> Chorismate + Orthophosphate (R01714, EC 4.2.3.5). Catalysed by chorismate synthase: aroC (NCTC10951_00741).

[Reaction sequence 5]
1) Chorismate <=> Anthranilate. Chorismate + Ammonia <=> Anthranilate + Pyruvate + H2O (R00985, EC 4.1.3.27). Catalysed by anthranilate synthase component I: trpE (NCTC10951_00489); anthranilate synthase component II: trpD_2 (NCTC10951_00488). Alternatively: Chorismate + L-Glutamine <=> Anthranilate + Pyruvate + L-Glutamate (R00986, EC 4.1.3.27). Catalysed by anthranilate synthase component I: trpE; anthranilate synthase component II: trpD_2.
2) Anthranilate <=> N-(5-Phospho-D-ribosyl)anthranilate. N-(5-Phospho-D-ribosyl)anthranilate + Diphosphate <=> Anthranilate + 5-Phospho-alpha-D-ribose 1-diphosphate (R01073, EC 2.4.2.18). Catalysed by anthranilate phosphoribosyltransferase: trpD_1 (NCTC10951_00487).
3) N-(5-Phospho-D-ribosyl)anthranilate <=> 1-(2-Carboxyphenylamino)-1-deoxy-D-ribulose 5-phosphate (R03509, EC 5.3.1.24). Catalysed by phosphoribosyl isomerase A: priA_2.
4) 1-(2-Carboxyphenylamino)-1-deoxy-D-ribulose 5-phosphate <=> Indoleglycerol phosphate. 1-(2-Carboxyphenylamino)-1-deoxy-D-ribulose 5-phosphate <=> Indoleglycerol phosphate + CO2 + H2O (R03508, EC 4.1.1.48). Catalysed by indole-3-glycerol phosphate synthase: trpC (NCTC10951_00878).
5) Indoleglycerol phosphate <=> L-Tryptophan. L-Serine + Indoleglycerol phosphate <=> L-Tryptophan + D-Glyceraldehyde 3-phosphate + H2O (R02722, EC 4.2.1.20). Catalysed by tryptophan synthase alpha chain: trpA (NCTC10951_00485); tryptophan synthase beta chain: trpB (NCTC10951_00486).

[Reaction sequence 6]
1) L-Aspartate <=> 4-Phospho-L-aspartate. ATP + L-Aspartate <=> ADP + 4-Phospho-L-aspartate (R00480, EC 2.7.2.4). Catalysed by aspartate kinase: lysC (NCTC10951_02035).
2) 4-Phospho-L-aspartate <=> L-Aspartate 4-semialdehyde. L-Aspartate 4-semialdehyde + Orthophosphate + NADP+ <=> 4-Phospho-L-aspartate + NADPH + H+ (R02291, EC 1.2.1.11). Catalysed by aspartate-semialdehyde dehydrogenase: asd (NCTC10951_02034).
3) L-Aspartate 4-semialdehyde <=> L-Homoserine. L-Homoserine + NAD+ <=> L-Aspartate 4-semialdehyde + NADH + H+ (R01773, EC 1.1.1.3). Catalysed by homoserine dehydrogenase: hom (NCTC10951_01391). Alternatively: L-Homoserine + NADP+ <=> L-Aspartate 4-semialdehyde + NADPH + H+ (R01775, EC 1.1.1.3). Catalysed by homoserine dehydrogenase: hom.
4) L-Homoserine <=> O-Phospho-L-homoserine. ATP + L-Homoserine <=> ADP + O-Phospho-L-homoserine (R01771, EC 2.7.1.39). Catalysed by homoserine kinase: thrB (NCTC10951_01390).
5) O-Phospho-L-homoserine <=> L-Threonine. O-Phospho-L-homoserine + H2O <=> L-Threonine + Orthophosphate (R01466, EC 4.2.3.1). Catalysed by threonine synthase: thrC (NCTC10951_02305).

[Reaction sequence 7]
1) L-Valine <=> 3-Methyl-2-oxobutanoic acid. Reaction R01214 (ilvE), as in step 5 of reaction sequence 1.
2) 3-Methyl-2-oxobutanoic acid <=> 2-Dehydropantoate. 5,10-Methylenetetrahydrofolate + 3-Methyl-2-oxobutanoic acid + H2O <=> Tetrahydrofolate + 2-Dehydropantoate (R01226, EC 2.1.2.11). Catalysed by 3-methyl-2-oxobutanoate hydroxymethyltransferase: panB (NCTC10951_00629).
3) 2-Dehydropantoate <=> (R)-Pantoate. (R)-Pantoate + NADP+ <=> 2-Dehydropantoate + NADPH + H+ (R02472, EC 1.1.1.169). Catalysed by 2-dehydropantoate 2-reductase: panE (NCTC10951_01070).
4) New starting compound: L-Aspartate <=> beta-Alanine. L-Aspartate <=> beta-Alanine + CO2 (R00489, EC 4.1.1.11). Catalysed by aspartate 1-decarboxylase: panD (NCTC10951_02799).
5) (R)-Pantoate + beta-Alanine <=> Pantothenate. ATP + (R)-Pantoate + beta-Alanine <=> AMP + Diphosphate + Pantothenate (R02473, EC 6.3.2.1). Catalysed by pantoate--beta-alanine ligase: panC (NCTC10951_02798).

[Reaction sequence 8]
1) 3-Methyl-2-oxobutanoic acid + Acetyl-CoA <=> alpha-Isopropylmalate. alpha-Isopropylmalate + CoA <=> Acetyl-CoA + 3-Methyl-2-oxobutanoic acid + H2O (R01213, EC 2.3.3.13). Catalysed by 2-isopropylmalate synthase: leuA (NCTC10951_00524).
2) alpha-Isopropylmalate <=> (2R,3S)-3-Isopropylmalate. alpha-Isopropylmalate <=> 2-Isopropylmaleate + H2O (R03968, EC 4.2.1.33). Catalysed by 3-isopropylmalate/(R)-2-methylmalate dehydratase large subunit: leuC (NCTC10951_00393); 3-isopropylmalate/(R)-2-methylmalate dehydratase small subunit: leuD (NCTC10951_00394). Then: (2R,3S)-3-Isopropylmalate <=> 2-Isopropylmaleate + H2O (R04001, EC 4.2.1.33). Catalysed by 3-isopropylmalate/(R)-2-methylmalate dehydratase large subunit: leuC; 3-isopropylmalate/(R)-2-methylmalate dehydratase small subunit: leuD.
3) (2R,3S)-3-Isopropylmalate => 4-Methyl-2-oxopentanoate. (2R,3S)-3-Isopropylmalate + NAD+ <=> (2S)-2-Isopropyl-3-oxosuccinate + NADH + H+ (R04426, EC 1.1.1.85). Catalysed by 3-isopropylmalate dehydrogenase: leuB (NCTC10951_00249). Then: 4-Methyl-2-oxopentanoate + CO2 <=> (2S)-2-Isopropyl-3-oxosuccinate (R01652). Non-enzymatic.

[Reaction sequence 9]
1) D-Glucose 1-phosphate <=> dTDP-glucose. dTTP + D-Glucose 1-phosphate <=> Diphosphate + dTDP-glucose (R02328, EC 2.7.7.24). Catalysed by glucose-1-phosphate thymidylyltransferase: rmlA (NCTC10951_01494), rmlA2 (NCTC10951_01628).
2) dTDP-glucose <=> dTDP-4-oxo-6-deoxy-D-glucose. dTDP-glucose <=> dTDP-4-oxo-6-deoxy-D-glucose + H2O (R06513, EC 4.2.1.46). Catalysed by dTDP-glucose 4,6-dehydratase: rmlB_2 (NCTC10951_01519).
3) dTDP-4-oxo-6-deoxy-D-glucose <=> dTDP-4-dehydro-beta-L-rhamnose (R06514, EC 5.1.3.13). Catalysed by dTDP-4-dehydrorhamnose 3,5-epimerase: rfbC (NCTC10951_01493); dTDP-4-dehydrorhamnose 3,5-epimerase/reductase: rmlD (NCTC10951_01505).
4) dTDP-4-dehydro-beta-L-rhamnose <=> dTDP-L-rhamnose. dTDP-L-rhamnose + NADP+ <=> dTDP-4-dehydro-beta-L-rhamnose + NADPH + H+ (R02777, EC 1.1.1.133). Catalysed by dTDP-4-dehydrorhamnose reductase: rmlD.

[Reaction sequence 10]
1) Dimethylallyl diphosphate + Isopentenyl diphosphate <=> Geranyl diphosphate. Dimethylallyl diphosphate + Isopentenyl diphosphate <=> Diphosphate + Geranyl diphosphate (R01658, EC 2.5.1.1). Catalysed by geranylgeranyl diphosphate synthase, type I: ispB (NCTC10951_00562).
2) Geranyl diphosphate + Isopentenyl diphosphate <=> trans,trans-Farnesyl diphosphate. Geranyl diphosphate + Isopentenyl diphosphate <=> Diphosphate + trans,trans-Farnesyl diphosphate (R02003, EC 2.5.1.10). Catalysed by geranylgeranyl diphosphate synthase, type I: ispB.
3) trans,trans-Farnesyl diphosphate + Isopentenyl diphosphate <=> Geranylgeranyl diphosphate. trans,trans-Farnesyl diphosphate + Isopentenyl diphosphate <=> Diphosphate + Geranylgeranyl diphosphate (R02061, EC 2.5.1.29). Catalysed by geranylgeranyl diphosphate synthase, type I: ispB.

[Reaction sequence 11]
1) L-Serine <=> O-Acetyl-L-serine. L-Serine + Acetyl-CoA <=> O-Acetyl-L-serine + CoA (R00586, EC 2.3.1.30). Catalysed by serine O-acetyltransferase: cysE (NCTC10951_01259).
2) O-Acetyl-L-serine + Hydrogen sulfide <=> L-Cysteine. O-Acetyl-L-serine + Hydrogen sulfide <=> L-Cysteine + Acetate (R00897, EC 2.5.1.47). Catalysed by cysteine synthase: cysK1 (NCTC10951_01258).

[Reaction sequence 12 (genes listed for only part of it)]
1) L-Glutamate <=> L-Glutamyl-tRNA(Glu). tRNA(Glu) + L-Glutamate + ATP <=> L-Glutamyl-tRNA(Glu) + Diphosphate + AMP (R05578, EC 6.1.1.17). Catalysed by glutamyl-tRNA synthetase: gltX (NCTC10951_00339).
2) L-Glutamyl-tRNA(Glu) <=> (S)-4-Amino-5-oxopentanoate. L-Glutamyl-tRNA(Glu) + NADPH + H+ <=> (S)-4-Amino-5-oxopentanoate + tRNA(Glu) + NADP+ (R04109, EC 1.2.1.70). Catalysed by glutamyl-tRNA reductase: hemA (NCTC10951_02024).
3) (S)-4-Amino-5-oxopentanoate <=> 5-Aminolevulinate. 5-Aminolevulinate <=> (S)-4-Amino-5-oxopentanoate (R02272, EC 5.4.3.8). Catalysed by glutamate-1-semialdehyde 2,1-aminomutase: hemL (NCTC10951_02030).
4) 5-Aminolevulinate <=> Porphobilinogen. 2 5-Aminolevulinate <=> Porphobilinogen + 2 H2O (R00036, EC 4.2.1.24). Catalysed by porphobilinogen synthase: hemB (NCTC10951_02028).
5) Porphobilinogen <=> Hydroxymethylbilane. 4 Porphobilinogen + H2O <=> Hydroxymethylbilane + 4 Ammonia (R00084, EC 2.5.1.61). Catalysed by hydroxymethylbilane synthase: hemC (NCTC10951_02027).
6) Hydroxymethylbilane <=> Uroporphyrinogen III. Reaction R03165. No gene is listed for this step.
7) Uroporphyrinogen III <=> Coproporphyrinogen III. Uroporphyrinogen III <=> Coproporphyrinogen III + 4 CO2 (R03197, EC 4.1.1.37). Catalysed by uroporphyrinogen decarboxylase: hemE (NCTC10951_02025).
8) Coproporphyrinogen III <=> Protoporphyrinogen IX. Reaction R03220 or R06895. No gene is listed for this step.
9) Protoporphyrinogen IX <=> Protoporphyrin. Protoporphyrinogen IX + 3 Oxygen <=> Protoporphyrin + 3 Hydrogen peroxide (R03222, EC 1.3.3.4). Catalysed by protoporphyrinogen/coproporphyrinogen III oxidase: hemY (NCTC10951_02026). Alternatively: Protoporphyrinogen IX + 3 Quinone <=> Protoporphyrin + 3 Hydroquinone (R09489, EC 1.3.5.3). Catalysed by menaquinone-dependent protoporphyrinogen oxidase: NCTC10951_01015.
10) Protoporphyrin <=> Heme. Protoporphyrin + Fe2+ <=> Heme + 2 H+ (R00310, EC 4.98.1.1). Catalysed by protoporphyrin/coproporphyrin ferrochelatase: hemH_1 (NCTC10951_00502), hemH_2 (NCTC10951_02023).

[Reaction sequence 13 (genes listed for only part of it)]
1) L-Aspartate <=> 4-Phospho-L-aspartate. Reaction R00480 (lysC), as in step 1 of reaction sequence 6.
2) 4-Phospho-L-aspartate <=> L-Aspartate 4-semialdehyde. Reaction R02291 (asd), as in step 2 of reaction sequence 6.
3) L-Aspartate 4-semialdehyde <=> (2S,4S)-4-Hydroxy-2,3,4,5-tetrahydrodipicolinate. L-Aspartate 4-semialdehyde + Pyruvate <=> (2S,4S)-4-Hydroxy-2,3,4,5-tetrahydrodipicolinate + H2O (R10147, EC 4.3.3.7). Catalysed by 4-hydroxy-tetrahydrodipicolinate synthase: dapA_1 (NCTC10951_00298), dapA_2 (NCTC10951_01099).
4) (2S,4S)-4-Hydroxy-2,3,4,5-tetrahydrodipicolinate <=> 2,3,4,5-Tetrahydrodipicolinate. 2,3,4,5-Tetrahydrodipicolinate + NAD+ + H2O <=> (2S,4S)-4-Hydroxy-2,3,4,5-tetrahydrodipicolinate + NADH + H+ (R04198, EC 1.17.1.8). Catalysed by 4-hydroxy-tetrahydrodipicolinate reductase: dapB (NCTC10951_01101). Alternatively: 2,3,4,5-Tetrahydrodipicolinate + NADP+ + H2O <=> (2S,4S)-4-Hydroxy-2,3,4,5-tetrahydrodipicolinate + NADPH + H+ (R04199, EC 1.17.1.8). Catalysed by 4-hydroxy-tetrahydrodipicolinate reductase: dapB.
5) 2,3,4,5-Tetrahydrodipicolinate <=> LL-2,6-Diaminoheptanedioate. Reaction R07613. No gene is listed for this step.
6) LL-2,6-Diaminoheptanedioate <=> meso-2,6-Diaminoheptanedioate (R02735, EC 5.1.1.7). Catalysed by diaminopimelate epimerase: dapF (NCTC10951_00380).
7) meso-2,6-Diaminoheptanedioate <=> L-Lysine. meso-2,6-Diaminoheptanedioate <=> L-Lysine + CO2 (R00451, EC 4.1.1.20). Catalysed by diaminopimelate decarboxylase: ldc (NCTC10951_00719), lysA (NCTC10951_01396).

[Reaction sequence 14 (genes listed for only part of it)]
1) Chorismate <=> Isochorismate (R01717, EC 5.4.4.2). Catalysed by menaquinone-specific isochorismate synthase: entC (NCTC10951_01596).
2) Isochorismate <=> 2-Succinyl-5-enolpyruvyl-6-hydroxy-3-cyclohexene-1-carboxylate. Isochorismate + 2-Oxoglutarate <=> 2-Succinyl-5-enolpyruvyl-6-hydroxy-3-cyclohexene-1-carboxylate + CO2 (R08165, EC 2.2.1.9). Catalysed by 2-succinyl-5-enolpyruvyl-6-hydroxy-3-cyclohexene-1-carboxylate synthase: menD (NCTC10951_01605).
3) 2-Succinyl-5-enolpyruvyl-6-hydroxy-3-cyclohexene-1-carboxylate <=> (1R,6R)-6-Hydroxy-2-succinylcyclohexa-2,4-diene-1-carboxylate. Reaction R08166. No gene is listed for this step.
4) (1R,6R)-6-Hydroxy-2-succinylcyclohexa-2,4-diene-1-carboxylate <=> 2-Succinylbenzoate. 2-Succinylbenzoate + H2O <=> (1R,6R)-6-Hydroxy-2-succinylcyclohexa-2,4-diene-1-carboxylate (R04031, EC 4.2.1.113). Catalysed by o-succinylbenzoate synthase: ykfB (NCTC10951_01606).
5) 2-Succinylbenzoate <=> 2-Succinylbenzoyl-CoA. ATP + 2-Succinylbenzoate + CoA <=> AMP + Diphosphate + 2-Succinylbenzoyl-CoA (R04030, EC 6.2.1.26). Catalysed by o-succinylbenzoate---CoA ligase: menE (NCTC10951_01642).
6) 2-Succinylbenzoyl-CoA <=> 1,4-Dihydroxy-2-naphthoyl-CoA. 2-Succinylbenzoyl-CoA <=> 1,4-Dihydroxy-2-naphthoyl-CoA + H2O (R07263, EC 4.1.3.36). Catalysed by naphthoate synthase: menB (NCTC10951_01633).
7) 1,4-Dihydroxy-2-naphthoyl-CoA <=> 1,4-Dihydroxy-2-naphthoate. Reaction R07262. No gene is listed for this step.
8) 1,4-Dihydroxy-2-naphthoate + all-trans-Polyprenyl diphosphate <=> Demethylmenaquinol. all-trans-Polyprenyl diphosphate + 1,4-Dihydroxy-2-naphthoate <=> Demethylmenaquinol + Diphosphate + CO2 (R10757, EC 2.5.1.74). Catalysed by 1,4-dihydroxy-2-naphthoate polyprenyltransferase: menA (NCTC10951_01639).
9) Demethylmenaquinol <=> Menaquinol. Demethylmenaquinol + S-Adenosyl-L-methionine <=> Menaquinol + S-Adenosyl-L-homocysteine (R09736, EC 2.1.1.163). Catalysed by demethylmenaquinone methyltransferase / 2-methoxy-6-polyprenyl-1,4-benzoquinol methylase: ubiE_1 (NCTC10951_01595).

[Reaction sequence 15 (genes listed for only part of it)]
1) D-Glucose 1-phosphate <=> ADP-glucose. ATP + D-Glucose 1-phosphate <=> Diphosphate + ADP-glucose (R00948, EC 2.7.7.27). Catalysed by glucose-1-phosphate adenylyltransferase: glgC (NCTC10951_00538).
2) ADP-glucose <=> Amylose. Reaction R02421. No gene is listed for this step.
3) Amylose <=> Starch (R02110, EC 2.4.1.18). Catalysed by 1,4-alpha-glucan branching enzyme: glgB (NCTC10951_01335).
4) Starch <=> Maltodextrin. Starch + n H2O <=> (n+1) Maltodextrin (R11261, EC 3.2.1.68). Catalysed by isoamylase: glgX_1 (NCTC10951_00658), glgX_2 (NCTC10951_01329).
5) Maltodextrin <=> 1-alpha-D-[(1->4)-alpha-D-Glucosyl](n-1)-alpha-D-glucopyranoside (R01824, EC 5.4.99.15). Catalysed by (1->4)-alpha-D-glucan 1-alpha-D-glucosylmutase: treY (NCTC10951_00657).
6) 1-alpha-D-[(1->4)-alpha-D-Glucosyl](n-1)-alpha-D-glucopyranoside <=> alpha,alpha-Trehalose. 1-alpha-D-[(1->4)-alpha-D-Glucosyl](n-1)-alpha-D-glucopyranoside + H2O <=> alpha,alpha-Trehalose + Maltodextrin (R11256, EC 3.2.1.141). Catalysed by maltooligosyltrehalose trehalohydrolase: treZ (NCTC10951_00656).

[Reaction sequence 16 (genes listed for only part of it)]
1) Ammonia <=> L-Glutamine. ATP + L-Glutamate + Ammonia <=> ADP + Orthophosphate + L-Glutamine (R00253, EC 6.3.1.2). Catalysed by glutamine synthetase: glnA_1 (NCTC10951_00630), glnA_2 (NCTC10951_00636), glnA1 (NCTC10951_01700).
2) L-Glutamine <=> Carbamoyl phosphate. 2 ATP + L-Glutamine + HCO3- + H2O <=> 2 ADP + Orthophosphate + L-Glutamate + Carbamoyl phosphate (R00575, EC 6.3.5.5). Catalysed by carbamoyl-phosphate synthase large subunit: carB (NCTC10951_00753); carbamoyl-phosphate synthase small subunit: carA (NCTC10951_00752).
3) Carbamoyl phosphate <=> L-Citrulline. Carbamoyl phosphate + L-Ornithine <=> Orthophosphate + L-Citrulline (R01398, EC 2.1.3.3). Catalysed by ornithine carbamoyltransferase: argF_1 (NCTC10951_00766), argF_2 (NCTC10951_01607).
4) L-Citrulline <=> N-(L-Arginino)succinate. ATP + L-Citrulline + L-Aspartate <=> AMP + Diphosphate + N-(L-Arginino)succinate (R01954, EC 6.3.4.5). Catalysed by argininosuccinate synthase: argG (NCTC10951_01009).
5) N-(L-Arginino)succinate <=> L-Arginine. N-(L-Arginino)succinate <=> Fumarate + L-Arginine (R01086, EC 4.3.2.1). Catalysed by argininosuccinate lyase: argH (NCTC10951_01007).
6) L-Arginine <=> CO2 + Ammonia. Reaction R13308. No gene is listed for this step.

[Reaction sequence 17 (genes listed for only part of it)]
1) Acetyl-CoA + Oxaloacetate <=> Citrate. Citrate + CoA <=> Acetyl-CoA + H2O + Oxaloacetate (R00351, EC 2.3.3.1). Catalysed by citrate synthase: gltA2 (NCTC10951_01672).
2) Citrate <=> cis-Aconitate. Citrate <=> cis-Aconitate + H2O (R01325, EC 4.2.1.3). Catalysed by aconitate hydratase: acnA (NCTC10951_00589).
3) cis-Aconitate <=> Isocitrate. Isocitrate <=> cis-Aconitate + H2O (R01900, EC 4.2.1.3). Catalysed by aconitate hydratase: acnA.
4) Isocitrate <=> Glyoxylate. Reaction R00479. No gene is listed for this step.
5) Acetyl-CoA + Glyoxylate => (S)-Malate. Reaction R00472 or R00473 then R10612. No gene is listed for this step.
6) (S)-Malate <=> Oxaloacetate. (S)-Malate + NAD+ <=> Oxaloacetate + NADH + H+ (R00342, EC 1.1.1.37). Catalysed by malate dehydrogenase: mdh (NCTC10951_01347).

[Reaction sequence 18 (genes listed for only part of it)]
1) Acetyl-CoA <=> Acetoacetyl-CoA. Reaction R00238. No gene is listed for this step.
2) Acetoacetyl-CoA + Acetyl-CoA <=> (S)-3-Hydroxy-3-methylglutaryl-CoA. Reaction R01978. No gene is listed for this step.
3) (S)-3-Hydroxy-3-methylglutaryl-CoA <=> (R)-Mevalonate. Reaction R02082. No gene is listed for this step.
4) (R)-Mevalonate <=> (R)-5-Phosphomevalonate. ATP + (R)-Mevalonate <=> ADP + (R)-5-Phosphomevalonate (R02245, EC 2.7.1.36). Catalysed by mevalonate kinase: NCTC10951_01122.
5) (R)-5-Phosphomevalonate <=> (R)-5-Diphosphomevalonate. ATP + (R)-5-Phosphomevalonate <=> ADP + (R)-5-Diphosphomevalonate (R03245, EC 2.7.4.2). Catalysed by phosphomevalonate kinase: NCTC10951_01124.
6) (R)-5-Diphosphomevalonate <=> Isopentenyl diphosphate. ATP + (R)-5-Diphosphomevalonate <=> ADP + Orthophosphate + Isopentenyl diphosphate + CO2 (R01121, EC 4.1.1.33). Catalysed by diphosphomevalonate decarboxylase: NCTC10951_01123.
7) Isopentenyl diphosphate <=> Dimethylallyl diphosphate. Reaction R01123 (fni), as in step 8 of reaction sequence 3.

[Reaction sequence 19]
1) Chorismate <=> Prephenate (R01715, EC 5.4.99.5). Catalysed by chorismate mutase: NCTC10951_01241.
2) Prephenate <=> Phenylpyruvate. Prephenate <=> Phenylpyruvate + H2O + CO2 (R01373, EC 4.2.1.51). Catalysed by prephenate dehydratase: pheA (NCTC10951_02124).
3) Phenylpyruvate <=> L-Phenylalanine. L-Phenylalanine + 2-Oxoglutarate <=> Phenylpyruvate + L-Glutamate (R00694, EC 2.6.1.1, 2.6.1.9). Catalysed by aspartate aminotransferase: NCTC10951_02870; histidinol-phosphate aminotransferase: hisC, pat.

[Further reactions]
- Hydrogen peroxide <=> Oxygen. 2 Hydrogen peroxide <=> Oxygen + 2 H2O (R00009, EC 1.11.1.6). Catalysed by catalase: katA (NCTC10951_02467).
- Glyoxylate + L-Glutamate <=> 2-Oxoglutarate + Glycine. Glycine + 2-Oxoglutarate <=> Glyoxylate + L-Glutamate (R00372, EC 2.6.1.-). Catalysed by 2-aminoadipate transaminase: lysN (NCTC10951_02304).
- Glycine <=> L-Serine. 5,10-Methylenetetrahydrofolate + Glycine + H2O <=> Tetrahydrofolate + L-Serine (R00945, EC 2.1.2.1). Catalysed by glycine hydroxymethyltransferase: glyA1 (NCTC10951_00158).
- Glycine <=> Ammonia. Glycine + Tetrahydrofolate + NAD+ <=> 5,10-Methylenetetrahydrofolate + Ammonia + CO2 + NADH + H+ (R01221, EC 1.4.1.27). Catalysed by dihydrolipoyl dehydrogenase: pdhD (NCTC10951_00644).
- Riboflavin <=> FMN. ATP + Riboflavin <=> ADP + FMN (R00549, EC 2.7.1.26). Catalysed by riboflavin kinase / FMN adenylyltransferase: ribF (NCTC10951_01108).
- FMN <=> FAD. ATP + FMN <=> Diphosphate + FAD (R00161, EC 2.7.7.2). Catalysed by riboflavin kinase / FMN adenylyltransferase: ribF.
- 2-Methoxy-6-all-trans-polyprenyl-1,4-benzoquinol <=> 5-Methoxy-2-methyl-3-(all-trans-polyprenyl)benzene-1,4-diol. S-Adenosyl-L-methionine + 2-Methoxy-6-all-trans-polyprenyl-1,4-benzoquinol <=> S-Adenosyl-L-homocysteine + 5-Methoxy-2-methyl-3-(all-trans-polyprenyl)benzene-1,4-diol (R09737, EC 2.1.1.201). Catalysed by demethylmenaquinone methyltransferase / 2-methoxy-6-polyprenyl-1,4-benzoquinol methylase: ubiE_1.
- D-Fructose 6-phosphate <=> D-Mannose 6-phosphate. D-Mannose 6-phosphate <=> D-Fructose 6-phosphate (R00772, EC 5.3.1.8). Catalysed by mannose-6-phosphate isomerase: manA (NCTC10951_01491).
- D-Mannose 6-phosphate <=> D-Mannose 1-phosphate (R01818, EC 5.4.2.8). Catalysed by phosphomannomutase: NCTC10951_00189.
- D-Mannose 1-phosphate <=> GDP-mannose. GTP + D-Mannose 1-phosphate <=> Diphosphate + GDP-mannose (R00885, EC 2.7.7.13). Catalysed by mannose-1-phosphate guanylyltransferase: rfbM (NCTC10951_00174).
- Anthraniloyl-CoA <=> 2-Methylquinolin-4-ol. Anthraniloyl-CoA + 2 Malonyl-CoA <=> 2-Methylquinolin-4-ol + 3 CO2 + 3 CoA (R12049, EC 2.3.1.-). Catalysed by acyl carrier protein: acpP (NCTC10951_00938).
- Indoleglycerol phosphate <=> Indole. Indoleglycerol phosphate <=> Indole + D-Glyceraldehyde 3-phosphate (R02340, EC 4.2.1.20). Catalysed by tryptophan synthase alpha chain: trpA; tryptophan synthase beta chain: trpB.
- L-Methionine <=> S-Adenosyl-L-methionine. Orthophosphate + Diphosphate + S-Adenosyl-L-methionine <=> ATP + L-Methionine + H2O (R00177, EC 2.5.1.6). Catalysed by S-adenosylmethionine synthetase: metK (NCTC10951_00759).
- L-Arogenate <=> L-Phenylalanine. L-Arogenate <=> L-Phenylalanine + H2O + CO2 (R00691, EC 4.2.1.51). Catalysed by prephenate dehydratase: pheA.
- trans,trans-Farnesyl diphosphate <=> di-trans,poly-cis-Undecaprenyl diphosphate. trans,trans-Farnesyl diphosphate + 8 Isopentenyl diphosphate <=> di-trans,poly-cis-Undecaprenyl diphosphate + 8 Diphosphate (R06447, EC 2.5.1.31). Catalysed by undecaprenyl diphosphate synthase: uppS (NCTC10951_00526).
- Ultra-long-chain mono-unsaturated trans-2-enoyl-[acyl-carrier protein] <=> Ultra-long-chain mono-unsaturated acyl-[acyl-carrier protein]. Ultra-long-chain mono-unsaturated acyl-[acyl-carrier protein] + NAD+ <=> Ultra-long-chain mono-unsaturated trans-2-enoyl-[acyl-carrier protein] + NADH + H+ (R13269, EC 1.3.1.118). Catalysed by meromycolic acid enoyl-[acyl-carrier protein] reductase: inhA (NCTC10951_00535).
- Ultra-long-chain di-unsaturated trans-2-enoyl-[acyl-carrier protein] <=> Ultra-long-chain di-unsaturated acyl-[acyl-carrier protein]. Ultra-long-chain di-unsaturated acyl-[acyl-carrier protein] + NAD+ <=> Ultra-long-chain di-unsaturated trans-2-enoyl-[acyl-carrier protein] + NADH + H+ (R13273, EC 1.3.1.118). Catalysed by meromycolic acid enoyl-[acyl-carrier protein] reductase: inhA.
- Acetyl-CoA <=> Malonyl-CoA. ATP + Acetyl-CoA + HCO3- <=> ADP + Orthophosphate + Malonyl-CoA (R00742, EC 6.4.1.2). Catalysed by acetyl-CoA/propionyl-CoA/long-chain acyl-CoA carboxylase, biotin carboxylase, biotin carboxyl carrier protein: accA1 (NCTC10951_00772).
- cis-beta-D-Glucosyl-2-hydroxycinnamate <=> cis-2-Hydroxycinnamate. cis-beta-D-Glucosyl-2-hydroxycinnamate + H2O <=> cis-2-Hydroxycinnamate + D-Glucose (R04998, EC 3.2.1.21). Catalysed by beta-glucosidase: bglB (NCTC10951_00102).
- Malonyl-CoA <=> Dodecanoyl-[acyl-carrier protein]. Malonyl-CoA + Acetyl-CoA <=> Dodecanoyl-[acyl-carrier protein] (R11671). Catalysed by 3-oxoacyl-[acyl-carrier protein] reductase: fabG_1 (NCTC10951_00534), fabG_2 (NCTC10951_01977).
- L-Aspartate <=> Oxaloacetate. L-Aspartate + 2-Oxoglutarate <=> Oxaloacetate + L-Glutamate (R00355, EC 2.6.1.1). Catalysed by aspartate aminotransferase: NCTC10951_02870.
- Phosphoenolpyruvate + Glycerone <=> Pyruvate + Glycerone phosphate (R01012, EC 2.7.1.121). Catalysed by phosphoenolpyruvate---glycerone phosphotransferase subunit DhaK: dhaK (NCTC10951_02850).
- Pyruvate <=> Phosphoenolpyruvate. ATP + Pyruvate <=> ADP + Phosphoenolpyruvate (R00200, EC 2.7.1.40). Catalysed by pyruvate kinase: pyk (NCTC10951_00876).

The pathway described above: Biosynthesis of secondary metabolites - Actinomyces viscosus
KEGG pathway avc01110
Class: Pathway map
